Fatty acid metabolism - Lysinibacillus sp. RS11
KEGG pathway lyr01212
Organism: Lysinibacillus sp. RS11 (Prokaryotes > Bacteria > Bacilli > Lysinibacillus)
Derived from the reference map by orthology, which does not show that the pathway is active here.
Only part of this genome's gene assignments is listed here.
Class: Pathway map

Reactions:
  Acetyl-[acyl-carrier protein] + Malonyl-[acyl-carrier protein] => Acetoacetyl-[acp]. Acetyl-[acyl-carrier protein] + Malonyl-[acyl-carrier protein] <=> Acetoacetyl-[acp] + CO2 + Acyl-carrier protein (R04355, EC 2.3.1.179). Catalysed by 3-oxoacyl-[acyl-carrier-protein] synthase II: fabF (AB9L17_03935).
  Butyryl-[acp] + Malonyl-[acyl-carrier protein] => 3-Oxohexanoyl-[acp]. Butyryl-[acp] + Malonyl-[acyl-carrier protein] <=> 3-Oxohexanoyl-[acp] + CO2 + Acyl-carrier protein (R04952, EC 2.3.1.179). Catalysed by 3-oxoacyl-[acyl-carrier-protein] synthase II: fabF.
  Hexanoyl-[acp] + Malonyl-[acyl-carrier protein] => 3-Oxooctanoyl-[acp]. Hexanoyl-[acp] + Malonyl-[acyl-carrier protein] <=> 3-Oxooctanoyl-[acp] + CO2 + Acyl-carrier protein (R04957, EC 2.3.1.179). Catalysed by 3-oxoacyl-[acyl-carrier-protein] synthase II: fabF.
  Octanoyl-[acp] + Malonyl-[acyl-carrier protein] => 3-Oxodecanoyl-[acp]. Octanoyl-[acp] + Malonyl-[acyl-carrier protein] <=> 3-Oxodecanoyl-[acp] + CO2 + Acyl-carrier protein (R04960, EC 2.3.1.179). Catalysed by 3-oxoacyl-[acyl-carrier-protein] synthase II: fabF.
  Decanoyl-[acp] + Malonyl-[acyl-carrier protein] => 3-Oxododecanoyl-[acp]. Decanoyl-[acp] + Malonyl-[acyl-carrier protein] <=> 3-Oxododecanoyl-[acp] + CO2 + Acyl-carrier protein (R04963, EC 2.3.1.179). Catalysed by 3-oxoacyl-[acyl-carrier-protein] synthase II: fabF.
  Dodecanoyl-[acyl-carrier protein] + Malonyl-[acyl-carrier protein] => 3-Oxotetradecanoyl-[acp]. Dodecanoyl-[acyl-carrier protein] + Malonyl-[acyl-carrier protein] <=> 3-Oxotetradecanoyl-[acp] + CO2 + Acyl-carrier protein (R04726, EC 2.3.1.179). Catalysed by 3-oxoacyl-[acyl-carrier-protein] synthase II: fabF.
  Tetradecanoyl-[acp] + Malonyl-[acyl-carrier protein] => 3-Oxohexadecanoyl-[acp]. Tetradecanoyl-[acp] + Malonyl-[acyl-carrier protein] <=> 3-Oxohexadecanoyl-[acp] + CO2 + Acyl-carrier protein (R04968, EC 2.3.1.179). Catalysed by 3-oxoacyl-[acyl-carrier-protein] synthase II: fabF.
  Palmitoyl-CoA => trans-Hexadec-2-enoyl-CoA. Palmitoyl-CoA + FAD <=> trans-Hexadec-2-enoyl-CoA + FADH2 (R01279, EC 1.3.8.8). Catalysed by long-chain-acyl-CoA dehydrogenase: AB9L17_02020.
  3-Oxopalmitoyl-CoA <=> Tetradecanoyl-CoA + Acetyl-CoA. Tetradecanoyl-CoA + Acetyl-CoA <=> CoA + 3-Oxopalmitoyl-CoA (R03991, EC 2.3.1.16). Catalysed by acetyl-CoA acyltransferase: AB9L17_20180.
  Tetradecanoyl-CoA => trans-Tetradec-2-enoyl-CoA. Tetradecanoyl-CoA + FAD <=> trans-Tetradec-2-enoyl-CoA + FADH2 (R03990, EC 1.3.8.8). Catalysed by long-chain-acyl-CoA dehydrogenase: AB9L17_02020.
  3-Oxotetradecanoyl-CoA <=> Lauroyl-CoA + Acetyl-CoA. Lauroyl-CoA + Acetyl-CoA <=> CoA + 3-Oxotetradecanoyl-CoA (R03858, EC 2.3.1.16). Catalysed by acetyl-CoA acyltransferase: AB9L17_20180.
  Lauroyl-CoA => 2-trans-Dodecenoyl-CoA. Lauroyl-CoA + FAD <=> 2-trans-Dodecenoyl-CoA + FADH2 (R03857, EC 1.3.8.8). Catalysed by long-chain-acyl-CoA dehydrogenase: AB9L17_02020.
  3-Oxododecanoyl-CoA <=> Decanoyl-CoA + Acetyl-CoA. Decanoyl-CoA + Acetyl-CoA <=> CoA + 3-Oxododecanoyl-CoA (R04742, EC 2.3.1.16). Catalysed by acetyl-CoA acyltransferase: AB9L17_20180.
  Decanoyl-CoA => trans-Dec-2-enoyl-CoA. Decanoyl-CoA + FAD <=> trans-Dec-2-enoyl-CoA + FADH2 (R04754, EC 1.3.8.8). Catalysed by long-chain-acyl-CoA dehydrogenase: AB9L17_02020.
  3-Oxodecanoyl-CoA <=> Octanoyl-CoA + Acetyl-CoA. Octanoyl-CoA + Acetyl-CoA <=> CoA + 3-Oxodecanoyl-CoA (R03778, EC 2.3.1.16). Catalysed by acetyl-CoA acyltransferase: AB9L17_20180.
  Octanoyl-CoA => trans-Oct-2-enoyl-CoA. Octanoyl-CoA + FAD <=> trans-Oct-2-enoyl-CoA + FADH2 (R03777, EC 1.3.8.8). Catalysed by long-chain-acyl-CoA dehydrogenase: AB9L17_02020.
  3-Oxooctanoyl-CoA <=> Hexanoyl-CoA + Acetyl-CoA. Hexanoyl-CoA + Acetyl-CoA <=> CoA + 3-Oxooctanoyl-CoA (R04747, EC 2.3.1.16). Catalysed by acetyl-CoA acyltransferase: AB9L17_20180.
  Hexanoyl-CoA => trans-Hex-2-enoyl-CoA. Hexanoyl-CoA + FAD <=> trans-Hex-2-enoyl-CoA + FADH2 (R04751, EC 1.3.8.8). Catalysed by long-chain-acyl-CoA dehydrogenase: AB9L17_02020.
  3-Oxohexanoyl-CoA <=> Butanoyl-CoA + Acetyl-CoA. Acetyl-CoA + Butanoyl-CoA <=> CoA + 3-Oxohexanoyl-CoA (R01177, EC 2.3.1.16). Catalysed by acetyl-CoA acyltransferase: AB9L17_20180.
  Acetoacetyl-CoA <=> Acetyl-CoA. 2 Acetyl-CoA <=> CoA + Acetoacetyl-CoA (R00238, EC 2.3.1.16). Catalysed by acetyl-CoA acyltransferase: AB9L17_20180.
  Acetyl-CoA => Malonyl-CoA. ATP + Acetyl-CoA + HCO3- <=> ADP + Orthophosphate + Malonyl-CoA (R00742, EC 6.4.1.2). Catalysed by acetyl-CoA carboxylase carboxyl transferase subunit beta: accD (AB9L17_18770); acetyl-CoA carboxylase biotin carboxyl carrier protein: accB (AB9L17_15305).
  Hexadecanoic acid => Palmitoyl-CoA. ATP + Hexadecanoic acid + CoA <=> AMP + Palmitoyl-CoA + Diphosphate (R01280, EC 6.2.1.3). Catalysed by long-chain-fatty-acid---CoA ligase: AB9L17_20900.
  Hexadecanoyl-[acp] => 3-Oxostearoyl-[acp]. Hexadecanoyl-[acp] + Malonyl-[acyl-carrier protein] <=> 3-Oxostearoyl-[acp] + Acyl-carrier protein + CO2 (R07762, EC 2.3.1.179). Catalysed by 3-oxoacyl-[acyl-carrier-protein] synthase II: fabF.

Modules complete in this genome:
  beta-Oxidation, acyl-CoA synthesis (M00086)
  Fatty acid biosynthesis, elongation (M00083)
  beta-Oxidation (M00087)
